AGORA2 Enterococcus faecium TX1330: Alanine and aspartate metabolism
Organism: Enterococcus faecium TX1330
7 reactions and 9 genes.

1. Alanine Racemase, EC 5.1.1.1
   L-alanine ⇌ D-alanine  (cytosol)
   Genes: 525279.3.1215.peg

2. D-alanine--D-alanine ligase (EC 6.3.2.4)
   2 D-alanine + ATP → ADP + D-Alanyl-D-alanine + proton + hydrogenphosphate  (cytosol)
   Genes: 525279.3.peg.1211

3. Argininosuccinate Lyase, EC 4.3.2.1
   N(omega)-(L-Arginino)succinate ⇌ L-arginine + Fumarate  (cytosol)
   Genes: 525279.3.1162_25.peg

4. Asparagine Synthase (Glutamine-Hydrolysing), EC 6.3.5.4
   L-aspartate + ATP + L-glutamine + Water → AMP + L-asparagine + L-glutamate + proton + Diphosphate  (cytosol)
   Genes: 525279.3.508_11.peg

5. L-Asparagine Amidohydrolase / Cyanoamino Acid Metabolism / Nitrogen Metabolism Ec:3.5.1.1 Ec:3.5.1.38
   L-asparagine + Water → L-aspartate + Ammonium  (cytosol)
   Genes: 525279.3.2256_15.peg

6. L-aspartase, EC 4.3.1.1
   L-aspartate → Fumarate + Ammonium  (cytosol)
   Genes: 525279.3.peg.1119

7. Aspartate Transaminase, EC 2.6.1.1
   2-Oxoglutarate + L-aspartate ⇌ L-glutamate + Oxaloacetate  (cytosol)
   Genes: 525279.3.1005.peg or 525279.3.1827.peg or 525279.3.624.peg